One subsystem of Path2Models BMID000000141327, a genome-scale metabolic model of Enterobacter aerogenes (strain ATCC 13048 / DSM 30053 / JCM 1235 / KCTC 2190 / NBRC 13534 / NCIMB 10102 / NCTC 10006): 1 reaction and 3 genes.
The model assigns no subsystems; reactions are grouped by the KEGG pathway of their KEGG reaction, so a group may be only a fragment of its pathway. Arrows are two-way because the pipeline did not curate directions.

1. (1S,2R)-1-C-(indol-3-yl)glycerol 3-phosphate D-glyceraldehyde-3-phosphate-lyase, EC 4.1.2.8, 4.2.1.20
   indole + D-glyceraldehyde 3-phosphate <=> (1S,2R)-1-C-(indol-3-yl)glycerol 3-phosphate(2-)  (intracellular)
   Genes: EAE_21435 or MetaCyc_GHNA_4348_MONOMER or MetaCyc_GHNA_4349_MONOMER
   KEGG R02340

Subsystem: Benzoxazinoid biosynthesis